One subsystem of 28037.232 (emmamglass/PATHGENN), a genome-scale metabolic model of Streptococcus mitis: 65 reactions and 63 genes.
The model file names no subsystems; reactions are grouped by the subsystem or pathway that their identifiers have in BiGG, VMH, KEGG or MetaCyc, so a group may be only a fragment of its pathway.
Gene identifiers with a prefix, such as psor:RSJ16_14470, appear to be sequence matches in KEGG and can belong to other species.

1. Adp-Ribose Pyrophosphatase, EC 3.6.1.-, 3.6.1.13, 3.6.1.21
   ADPribose + H2O => AMP + ribose-5-phosphate + 2 H+  (cytosol)
   Genes: psor:RSJ16_14470 or smb:smi_1290

2. Sulfate Adenylyltransferase, EC 2.7.7.4
   APS + PPi => Sulfate + ATP  (cytosol)
   Genes: fer:FNB15_04195 or bvl:BF3285c1_0489 or bob:GN304_01215 or cfm:BJL90_12025 or rpe:RPE_1761 or rpd:RPD_1153 or gur:Gura_3828

3. Adenylylsulfate Kinase, EC 2.7.1.25
   ATP + APS <=> 3-phosphoadenylylsulfate + ADP + H+  (cytosol)
   Genes: fer:FNB15_04195 or bvl:BF3285c1_0489 or bob:GN304_01215 or eol:Emtol_2060 or cfm:BJL90_12025 or rpe:RPE_1761 or rpd:RPD_1153 or gur:Gura_3828

4. 5-carboxyamino-1-(5-phospho-D-ribosyl)imidazole carboxymutase, EC 5.4.99.18
   5'-Phosphoribosyl-4-carboxy-5-aminoimidazole => 5-phosphoribosyl-5-carboxyaminoimidazole + H+  (cytosol)
   Genes: sip:N597_09430

5. APS:ATP adenylyltransferase, EC 2.7.7.53
   ATP + APS => AppppA + Sulfate + H+  (cytosol)
   Genes: ave:Arcve_1131 or mmal:CKJ54_13250

6. P1,P4-Bis(5'-Adenosyl)-Tetraphosphate Adenylohydrolase, EC 3.6.1.17, 3.6.1.61
   H2O + AppppA <=> ATP + AMP + H+  (cytosol)
   Genes: ttn:TTX_1445

7. Bis(5'-Nucleosyl)-Tetraphosphatase (Symmetrical), EC 3.6.1.41
   H2O + AppppA <=> 2 ADP  (cytosol)
   Genes: pnu:Pnuc_0240

8. ADP:ATP adenylyltransferase, EC 2.7.7.53
   ATP + ADP => Phosphate + H+ + AppppA  (cytosol)
   Genes: ave:Arcve_1131 or mmal:CKJ54_13250

9. P1,P4-Bis(5'-nucleosyl)-tetraphosphate nucleotidohydrolase, EC 3.6.1.17
   XppppX + H2O => XMP + XTP + H+  (cytosol)
   Genes: ttn:TTX_1445

10. Gmp Synthetase, EC 6.3.4.1, 6.3.5.2
   ATP + NH3 + XMP => PPi + AMP + 3 H+ + GMP  (cytosol)
   Genes: spn:SP_1445

11. Guanylate Kinase, EC 2.7.4.8
   ATP + H+ + GMP <=> ADP + GDP  (cytosol)
   Genes: smb:smi_1628

12. Inosine-5'-Phosphate:Nadp+ Oxidoreductase (Aminating), EC 1.6.6.8, 1.7.1.7
   NADPH + 2 H+ + GMP => NADP + NH3 + IMP  (cytosol)
   Genes: spd:SPD_1107

13. IMP dehydrogenase, EC 1.1.1.205
   H2O + NAD + IMP <=> NADH + H+ + XMP  (cytosol)
   Genes: stv:V470_09760 or stab:STABA_v1c09680

14. GMP synthase, EC 6.3.5.2
   H2O + ATP + L-Glutamine + XMP => PPi + AMP + L-Glutamate + 3 H+ + GMP  (cytosol)
   Genes: spn:SP_1445

15. ADENYLOSUCCINATE-SYNTHASE-RXN, EC 6.3.4.4
   GTP + L-Aspartate + IMP => Phosphate + GDP + 2 H+ + Adenylosuccinate  (cytosol)
   Genes: snv:SPNINV200_00190

16. 6-N-(1,2-dicarboxyethyl)AMP AMP-lyase, EC 4.3.2.2
   Adenylosuccinate <=> AMP + Fumarate  (cytosol)
   Genes: sgw:D7D53_08770

17. 6-N-(1,2-Dicarboxyethyl)Amp Amp-Lyase, EC 4.3.2.2
   SAICAR <=> Fumarate + AICAR  (cytosol)
   Genes: sgw:D7D53_08770

18. 10-Formyltetrahydrofolate:5'-phosphoribosyl-5-amino-4-, EC 2.1.2.3
   10-Formyltetrahydrofolate + AICAR <=> FAICAR + Tetrahydrofolate  (cytosol)
   Genes: sgw:D7D53_08805

19. Phosphoribosylglycinamide Formyltransferase, EC 2.1.2.2
   10-Formyltetrahydrofolate + GAR <=> H+ + Tetrahydrofolate + N-Formyl-GAR  (cytosol)
   Genes: sgo:SGO_0038

20. Phosphoribosylformylglycinamidine Synthase, EC 6.3.5.3
   H2O + ATP + L-Glutamine + N-Formyl-GAR => ADP + Phosphate + L-Glutamate + H+ + 5'-Phosphoribosylformylglycinamidine  (cytosol)
   Genes: sgw:D7D53_08830

21. Phosphoribosylformylglycinamidine Cyclo-Ligase, EC 6.3.3.1
   5'-Phosphoribosylformylglycinamidine + ATP <=> AIR + ADP + Phosphate + H+  (cytosol)
   Genes: sgo:SGO_0037

22. 5-Amino-1-(5-Phospho-D-Ribosyl)Imidazole:Carbon-Dioxide Ligase (Adp-Forming), EC 6.3.4.18
   ATP + H2CO3 + AIR => 5-phosphoribosyl-5-carboxyaminoimidazole + ADP + Phosphate + 2 H+  (cytosol)
   Genes: strn:SNAG_0106

23. IMP 1,2-hydrolase (decyclizing), EC 2.1.2.3, 3.5.4.10
   FAICAR => H2O + IMP  (cytosol)
   Genes: sgw:D7D53_08805

24. XTP pyrophosphohydrolase, EC 3.6.1.-, 3.6.1.19, 3.6.1.66
   XTP + H2O => PPi + 2 H+ + XMP  (cytosol)
   Genes: ntr:B0W44_04475 or sgw:D7D53_07255

25. Bis(5'-Nucleosyl)-Tetraphosphatase (Asymmetrical), EC 3.6.1.17
   GppppG + H2O => GMP + GTP + H+  (cytosol)
   Genes: ttn:TTX_1445

26. Phosphoribosylaminoimidazole-Succinocarboxamide Synthetase, EC 6.3.2.6
   ATP + L-Aspartate + 5'-Phosphoribosyl-4-carboxy-5-aminoimidazole => ADP + Phosphate + 2 H+ + SAICAR  (cytosol)
   Genes: sjj:SPJ_0075

27. ATP:IDP phosphotransferase, EC 2.7.4.6
   ATP + IDP <=> ADP + ITP  (cytosol)
   Genes: smb:smi_1845

28. Inosine 5'-triphosphate pyrophosphohydrolase, EC 3.6.1.-, 3.6.1.19, 3.6.1.8
   H2O + ITP => IMP + PPi + 2 H+  (cytosol)
   Genes: ntr:B0W44_04475 or sgw:D7D53_07255

29. ATP:ADP phosphatransferase
   =>
   Genes: smb:smi_1845 Closed in the default model.

30. Gdp Phosphotransferase, EC 2.7.4.6
   ATP + GDP <=> ADP + GTP  (cytosol)
   Genes: smb:smi_1845

31. Atp:Didp Phosphotransferase, EC 2.7.4.6
   dIDP + ATP <=> dITP + ADP  (cytosol)
   Genes: smb:smi_1845

32. 2'-Deoxyinosine-5'-triphosphate pyrophosphohydrolase, EC 3.6.1.-, 3.6.1.19
   H2O + dITP => dIMP + PPi + 2 H+  (cytosol)
   Genes: ntr:B0W44_04475 or sgw:D7D53_07255

33. 3.6.4.9-RXN, EC 3.6.1.15, 3.6.1.3, 3.6.1.5
   H2O + ATP => ADP + Phosphate + H+  (cytosol)
   Genes: saf:SULAZ_1426 or sgw:D7D53_01915 or pmuc:ING2E5A_0623 or tbi:Tbis_2120 or aaxa:NCTC10138_00241

34. Xmp:Pyrophosphate Phosphoribosyltransferase, EC 2.4.2.22, 2.4.2.8
   XAN + PRPP => PPi + H+ + XMP  (cytosol)
   Genes: smb:smi_0528 or pchi:PC41400_10305 or smb:smi_0011

35. Diphosphate 5-Phospho-Alpha-D-Ribosyltransferase, EC 2.4.2.22, 2.4.2.7, 2.4.2.8
   Guanine + PRPP => PPi + H+ + GMP  (cytosol)
   Genes: smb:smi_0528 or pchi:PC41400_10305 or smb:smi_0011 or smb:smi_1567 or syf:Synpcc7942_2454

36. Deoxyguanosine:orthophosphate ribosyltransferase, EC 2.4.2.1, 2.4.2.4
   Guanine + deoxyribose-1-phosphate => Deoxyguanosine + Phosphate  (cytosol)
   Genes: sgw:D7D53_03290 or smb:smi_0879

37. Purine Nucleoside Phosphorylase, EC 2.4.2.1
   Adenosine + Phosphate <=> Adenine + Ribose 1-phosphate  (cytosol)
   Genes: sgw:D7D53_03290 or smb:smi_0879

38. Deoxyadenosine:orthophosphate ribosyltransferase, EC 2.4.2.1
   Adenine + deoxyribose-1-phosphate => Deoxyadenosine + Phosphate  (cytosol)
   Genes: sgw:D7D53_03290 or smb:smi_0879

39. ADENPRIBOSYLTRAN-RXN, EC 2.4.2.7, 2.4.2.8
   PRPP + Adenine => PPi + AMP + H+  (cytosol)
   Genes: smb:smi_0011 or smb:smi_1567 or syf:Synpcc7942_2454

40. Inosine:Phosphate Alpha-D-Ribosyltransferase, EC 2.4.2.1, 2.4.2.15
   HYXN + Ribose 1-phosphate => Inosine + Phosphate  (cytosol)
   Genes: sgw:D7D53_03290 or smb:smi_0879

41. Xanthosine:Orthophosphate Ribosyltransferase, EC 2.4.2.-, 2.4.2.1
   XAN + Ribose 1-phosphate => Xanthosine + Phosphate  (cytosol)
   Genes: sgw:D7D53_03290 or smb:smi_0879

42. Purine Nucleoside Phosphorylase, EC 2.4.2.1, 2.4.2.15
   Guanine + Ribose 1-phosphate => Guanosine + Phosphate  (cytosol)
   Genes: sgw:D7D53_03290 or smb:smi_0879

43. Deoxyinosine:orthophosphate ribosyltransferase, EC 2.4.2.1, 2.4.2.4
   HYXN + deoxyribose-1-phosphate => Deoxyinosine + Phosphate  (cytosol)
   Genes: sgw:D7D53_03290 or smb:smi_0879

44. 2'-Deoxyguanosine 5'-diphosphate:oxidized-thioredoxin, EC 1.17.4.1
   GDP + trdrd <=> H2O + dGDP + trdox  (cytosol)
   Genes: cmu:TC_0214 or jpo:G7058_09485 or abi:Aboo_1160 or sgw:D7D53_04670 or sgw:D7D53_04665

45. Dgdp Phosphotransferase, EC 2.7.4.6
   ATP + dGDP <=> ADP + dGTP  (cytosol)
   Genes: smb:smi_1845

46. 2'-Deoxyguanosine 5'-triphosphate diphosphohydrolase, EC 3.6.1.-, 3.6.1.19
   H2O + dGTP => dGMP + PPi + 2 H+  (cytosol)
   Genes: ntr:B0W44_04475 or sgw:D7D53_07255

47. Dgmp Phosphotransferase, EC 2.7.4.12, 2.7.4.8
   ATP + H+ + dGMP <=> ADP + dGDP  (cytosol)
   Genes: smb:smi_1628

48. dATP:pyruvate O2-phosphotransferase, EC 2.7.1.40
   Phosphoenolpyruvate + H+ + dGDP <=> Pyruvate + dGTP  (cytosol)
   Genes: sgw:D7D53_03505

49. GTP:pyruvate 2-O-phosphotransferase, EC 2.7.1.40
   GDP + Phosphoenolpyruvate + H+ <=> Pyruvate + GTP  (cytosol)
   Genes: sgw:D7D53_03505

50. dATP:pyruvate 2-O-phosphotransferase, EC 2.7.1.40
   Phosphoenolpyruvate + H+ + dADP <=> Pyruvate + dATP  (cytosol)
   Genes: sgw:D7D53_03505

51. Dadp Phosphotransferase, EC 2.7.4.6
   ATP + dADP <=> ADP + dATP  (cytosol)
   Genes: smb:smi_1845

52. 2'-Deoxyadenosine 5'-diphosphate:oxidized-thioredoxin, EC 1.17.4.1
   ADP + trdrd <=> H2O + dADP + trdox  (cytosol)
   Genes: cmu:TC_0214 or jpo:G7058_09485 or abi:Aboo_1160 or sgw:D7D53_04670 or sgw:D7D53_04665

53. Atp:Damp Phosphotransferase, EC 2.7.4.11, 2.7.4.3
   dAMP + ATP + H+ <=> ADP + dADP  (cytosol)
   Genes: spn:SP_0231

54. Adenylokinase, EC 2.7.4.3
   ATP + AMP + H+ <=> 2 ADP  (cytosol)
   Genes: spn:SP_0231

55. Adenylate Cyclase, Nucleus, EC 4.6.1.1
   ATP => cAMP + PPi + H+  (cytosol)
   Genes: arp:NIES39_E02730 or lbo:LBWT_16550 or aba:Acid345_2395 or niy:FQ775_12095 or lfs:HFV01_24045 or ter:Tery_3412 or bof:FQV39_14950

56. Guanylate Cyclase, Nucleus, EC 4.6.1.1, 4.6.1.2
   GTP => cGMP + PPi + H+  (cytosol)
   Genes: arp:NIES39_E02730 or lbo:LBWT_16550 or aba:Acid345_2395 or niy:FQ775_12095 or lfs:HFV01_24045 or ter:Tery_3412 or bof:FQV39_14950

57. GTP diphosphohydrolase (diphosphate-forming), EC 3.6.1.19, 3.6.1.8
   H2O + GTP => PPi + 2 H+ + GMP  (cytosol)
   Genes: ntr:B0W44_04475 or sgw:D7D53_07255

58. Gtp Diphosphokinase, EC 2.7.6.5
   ATP + GTP <=> AMP + 2 H+ + Guanosine 5'-triphosphate,3'-diphosphate  (cytosol)
   Genes: smb:smi_1182 or sgw:D7D53_01210

59. Guanosine-5'-Triphosphate,3'-Diphosphate Pyrophosphatase, EC 3.6.1.11, 3.6.1.40
   Guanosine 5'-triphosphate,3'-diphosphate + H2O => Guanosine 3',5'-bis(diphosphate) + Phosphate + H+  (cytosol)
   Genes: tav:G4V39_10830

60. Guanosine-3',5'-bis(diphosphate) 3'-pyrophosphohydrolase, EC 3.1.7.2
   H2O + Guanosine 3',5'-bis(diphosphate) => PPi + GDP  (cytosol)
   Genes: sgw:D7D53_01210

61. Hypoxanthine Phosphoribosyltransferase, EC 2.4.2.8
   PRPP + HYXN => PPi + H+ + IMP  (cytosol)
   Genes: smb:smi_0011

62. Urate,Nadh:Oxygen Oxidoreductase (5-Hydroxyisourate Forming), EC 1.14.13.113
   Urate + NADH + O2 + H+ => 5-Hydroxyisourate + H2O + NAD  (cytosol)
   Genes: kgy:EHF36_08190

63. 1-(5'-Phosphoribosyl)-5-Amino-4-Imidazolecarboxamide:Pyrophosphate Phosphoribosyltransferase, EC 2.4.2.7
   5-Amino-4-imidazolecarboxyamide + PRPP => AICAR + PPi + H+  (cytosol)
   Genes: smb:smi_1567 or syf:Synpcc7942_2454

64. Glutamine Ribosylpyrophosphate 5-Phosphate Amidotransferase, EC 2.4.2.14
   H2O + L-Glutamine + PRPP => PPi + L-Glutamate + H+ + 5-Phosphoribosylamine  (cytosol)
   Genes: sgw:D7D53_08825

65. Phosphoribosylglycinamide Synthetase, EC 6.3.4.13
   5-Phosphoribosylamine + ATP + Glycine => ADP + Phosphate + H+ + GAR  (cytosol)
   Genes: stv:V470_00255

Genes: psor:RSJ16_14470, smb:smi_1290, fer:FNB15_04195, bvl:BF3285c1_0489, bob:GN304_01215, cfm:BJL90_12025, rpe:RPE_1761, rpd:RPD_1153, gur:Gura_3828, eol:Emtol_2060, sgo:SGO_0038, sip:N597_09430, ave:Arcve_1131, mmal:CKJ54_13250, sgo:SGO_0037, ttn:TTX_1445, sgw:D7D53_08770, sjj:SPJ_0075, smb:smi_1845, tav:G4V39_10830, saf:SULAZ_1426, sgw:D7D53_01915, pmuc:ING2E5A_0623, tbi:Tbis_2120, aaxa:NCTC10138_00241, stv:V470_00255, smb:smi_0528, pchi:PC41400_10305, smb:smi_0011, smb:smi_1567, syf:Synpcc7942_2454, sgw:D7D53_03290, smb:smi_0879, strn:SNAG_0106, cmu:TC_0214, jpo:G7058_09485, abi:Aboo_1160, sgw:D7D53_04670, sgw:D7D53_04665, spn:SP_0231, arp:NIES39_E02730, lbo:LBWT_16550, aba:Acid345_2395, niy:FQ775_12095, lfs:HFV01_24045, ter:Tery_3412, bof:FQV39_14950, pnu:Pnuc_0240, ntr:B0W44_04475, sgw:D7D53_07255, smb:smi_1182, sgw:D7D53_01210, spn:SP_1445, sgw:D7D53_03505, stv:V470_09760, stab:STABA_v1c09680, sgw:D7D53_08830, smb:smi_1628, kgy:EHF36_08190, snv:SPNINV200_00190, spd:SPD_1107, sgw:D7D53_08805, sgw:D7D53_08825

Subsystem: Purine metabolism